# Nitrogen cycle - Demequina sediminis
KEGG pathway dss01310
Organism: Demequina sediminis (Prokaryotes > Bacteria > Actinomycetota > Demequina)
The steps and any description are KEGG's general ones. This genome's genes are matched to them by orthology.
Only part of this genome's gene assignments is listed here.
Class: Pathway map

Assimilatory nitrate reduction, nitrate => ammonia (module M00531, partly present)
1. Nitrate => Nitrite. Nitrite + Acceptor + H2O <=> Nitrate + Reduced acceptor (R00798, EC 1.7.99.-). Catalysed by assimilatory nitrate reductase catalytic subunit: nasA (GCM25873_04100).
2. Nitrite => Ammonia. Ammonia + 3 NAD+ + 2 H2O <=> Nitrite + 3 NADH + 3 H+ (R00787, EC 1.7.1.15, 1.7.1.4). Catalysed by nitrite reductase (NADH) small subunit: GCM25873_04130, GCM25873_04150; nitrite reductase [NAD(P)H] large subunit: nasC (GCM25873_04110). Alternatively: Ammonia + 3 NADP+ + 2 H2O <=> Nitrite + 3 NADPH + 3 H+ (R00789, EC 1.7.1.4). Catalysed by nitrite reductase [NAD(P)H] large subunit: nasC.
